TCA cycle in an organism or community that the file does not name
Subsystem of SRR9220484.asm1 (Gibbons-Lab/2021_microbiome_course_data), a genome-scale metabolic model of an organism or community that the file does not name. It holds 4 reactions and 8 genes.
The model file names no subsystems; reactions are grouped by the subsystem or pathway that their identifiers have in BiGG, VMH, KEGG or MetaCyc, so a group may be only a fragment of its pathway.

1. FRD5, EC 1.3.99.1
   Fumarate + Menaquinol 6 => Menaquinone 6 + Succinate  (cytosol)
   Genes: k141_72_22

2. Pyruvate carboxylase, EC 6.4.1.1
   ATP + Bicarbonate + Pyruvate => ADP + H+ + Oxaloacetate + Phosphate  (cytosol)
   Genes: k141_7_16 or k141_7_17

3. Pyruvate dehydrogenase (dihydrolipoamide dehydrogenase) reversible, EC 1.8.1.4
   Dihydrolipoamide + NAD+ => H+ + Lipoamide + NADH  (cytosol)
   Genes: k141_137_59 or k141_14_31 or k141_35_25 or k141_70_53

4. Oxoglutarate dehydrogenase (lipoamide), EC 1.2.4.2
   2-Oxoglutarate + H+ + Lipoamide <=> CO2 + S Succinyldihydrolipoamide  (cytosol)
   Genes: k141_163_21

Genes: k141_163_21, k141_72_22, k141_7_16, k141_7_17, k141_137_59, k141_14_31, k141_35_25, k141_70_53